glycerophospholipid metabolism in an organism or community that the file does not name
Subsystem of Model Exported from COBRA Toolbox (emilpaulitz/PCM), a genome-scale metabolic model of an organism or community that the file does not name. It holds 8 reactions and 2 genes.

1. phospholipase D (PLD_h1), EC 3.1.4.4
   H2O, water [cytosol] + [GP0101] PC(16:0/18:2(9Z,12Z)) [outerChloroplastEnvelopeMembrane] -> H+, proton [cytosol] + Choline [cytosol] + [GP1001] PA(16:0/18:2(9Z,12Z)), eukaryotic [outerChloroplastEnvelopeMembrane]
   KEGG R01310

2. phospholipase D (PLD_h2), EC 3.1.4.4
   H2O, water [cytosol] + [GP0101] PC(18:2(9Z,12Z)/18:2(9Z,12Z)) [outerChloroplastEnvelopeMembrane] -> H+, proton [cytosol] + Choline [cytosol] + [GP1001] PA(18:2(9Z,12Z)/18:2(9Z,12Z)) [outerChloroplastEnvelopeMembrane]
   KEGG R01310

3. phospholipase D (PLD_h3), EC 3.1.4.4
   H2O, water [cytosol] + [GP0101] PC(18:1(9Z)_18:2(9Z,12Z)) [outerChloroplastEnvelopeMembrane] -> H+, proton [cytosol] + Choline [cytosol] + [GP1001] PA(18:1(9Z)_18:2(9Z,12Z)) [outerChloroplastEnvelopeMembrane]
   KEGG R01310

4. acyl-CoA:1-acyl-sn-glycerol-3-phosphate 2-O-acyltransferase (R02241)
   Phosphatidate + CoA -> Acyl-CoA + 1-Acyl-sn-glycerol 3-phosphate  (chloroplast)
   Genes: ATAre_2_4G37400
   Note: Imported from aragem model, gpr from Uniprot

5. acyl-CoA:sn-glycerol-3-phosphate 1-O-acyltransferase (R00851)
   Acyl-CoA + sn-Glycerol 3-phosphate -> 2 H+, proton + 1-Acyl-sn-glycerol 3-phosphate + CoA  (chloroplast)
   Genes: ATAre_2_1G38570

6. sn-Glycerol-3-phosphate:NAD+ 2-oxidoreductase (R00842), EC 1.1.1.8
   NADH + H+, proton + glycerone phosphate -> sn-Glycerol 3-phosphate + NAD+  (chloroplast)

7. acyl-CoA:sn-glycerol-3-phosphate 1-O-acyltransferase (reversible) (R00851_REV)
   2 H+, proton + 1-Acyl-sn-glycerol 3-phosphate + CoA -> Acyl-CoA + sn-Glycerol 3-phosphate  (chloroplast)
   Genes: ATAre_2_1G38570

8. ATP:ethanolamine O-phosphotransferase (R01468)
   Adenosine 5-triphosphate + H+, proton + Ethanolamine -> Adenosine 5-diphosphate + Ethanolamine phosphate  (chloroplast)
   Note: Evidence and GPR from Uniprot or BRENDA